(5Z)-dodecenoate biosynthesis II in an organism or community that the file does not name
Subsystem of Cecum.out.p_ctg.gfa.seq.fa.len.circular.fa.120 (ParkinsonLab/ChickenGIT_modeling), a genome-scale metabolic model of an organism or community that the file does not name. It holds 50 reactions and 5 genes.

1. Dodecanoyl-[acyl-carrier protein]:malonyl-CoA C-acyltransferase(decarboxylating, oxoacyl- and enoyl-reducing) (rxn05324_c0), EC 2.3.1.85, 2.3.1.86
   H+ + NADH + (2E)-Dodecenoyl-[acp] => NAD + Dodecanoyl-ACP  (cytosol)
   Genes: Cecum_out_p_ctg_gfa_seq_fa_len_circular__190660_189896 or Cecum_out_p_ctg_gfa_seq_fa_len_circular__73314_72046

2. dodecanoyl-[acyl-carrier-protein]:malonyl-[acyl-carrier-protein] C-acyltransferase (decarboxylating) (rxn05345_c0), EC 2.3.1.179, 2.3.1.41
   H+ + Dodecanoyl-ACP + Malonyl-acyl-carrierprotein- => CO2 + 3-oxotetradecanoyl-acp + ACP  (cytosol)
   Genes: Cecum_out_p_ctg_gfa_seq_fa_len_circular__195841_194612 or Cecum_out_p_ctg_gfa_seq_fa_len_circular__198476_197550 or Cecum_out_p_ctg_gfa_seq_fa_len_circular__73314_72046

3. (3R)-3-Hydroxybutanoyl-[acyl-carrier-protein] hydro-lyase (rxn05329_c0), EC 4.2.1.59, 4.2.1.58, 4.2.1.60, 4.2.1.61
   (R)-3-Hydroxybutanoyl-[acyl-carrier protein] => H2O + But-2-enoyl-[acyl-carrier protein]  (cytosol)

4. Butyryl-[acyl-carrier protein]:malonyl-CoA C-acyltransferase(decarboxylating, oxoacyl- and enoyl-reducing) (rxn05322_c0), EC 2.3.1.85, 2.3.1.86
   H+ + NADH + But-2-enoyl-[acyl-carrier protein] => NAD + Butyryl-ACP  (cytosol)
   Genes: Cecum_out_p_ctg_gfa_seq_fa_len_circular__190660_189896 or Cecum_out_p_ctg_gfa_seq_fa_len_circular__73314_72046

5. butyryl-[acyl-carrier protein]:malonyl-[acyl-carrier-protein] C-acyltransferase (decarboxylating) (rxn05346_c0), EC 2.3.1.179, 2.3.1.41
   H+ + Butyryl-ACP + Malonyl-acyl-carrierprotein- => CO2 + 3-Oxohexanoyl-[acp] + ACP  (cytosol)
   Genes: Cecum_out_p_ctg_gfa_seq_fa_len_circular__195841_194612 or Cecum_out_p_ctg_gfa_seq_fa_len_circular__198476_197550 or Cecum_out_p_ctg_gfa_seq_fa_len_circular__73314_72046

6. 3-hydroxyacyl-[acyl-carrier-protein] dehydratase (n-C4:0) (rxn07981_c0), EC 4.2.1.59, 4.2.1.58, 4.2.1.60, 4.2.1.61
   (R)-3-Hydroxyacyl-[acyl-carrier protein] <=> H2O + But-2-enoyl-[acyl-carrier protein]  (cytosol)

7. (3R)-3-Hydroxybutanoyl-[acyl-carrier-protein] hydro-lyase (rxn05330_c0), EC 2.3.1.85, 2.3.1.86
   D-3-Hydroxyhexanoyl-[acp] <=> H2O + (2E)-Hexenoyl-[acp]  (cytosol)
   Genes: Cecum_out_p_ctg_gfa_seq_fa_len_circular__73314_72046

8. Hexanoyl-[acyl-carrier protein]:malonyl-CoA C-acyltransferase(decarboxylating, oxoacyl- and enoyl-reducing) (rxn05326_c0), EC 2.3.1.85, 2.3.1.86
   H+ + NADH + (2E)-Hexenoyl-[acp] => NAD + Hexanoyl-ACP  (cytosol)
   Genes: Cecum_out_p_ctg_gfa_seq_fa_len_circular__190660_189896 or Cecum_out_p_ctg_gfa_seq_fa_len_circular__73314_72046

9. hexanoyl-[acyl-carrier protein]:malonyl-[acyl-carrier-protein] C-acyltransferase (decarboxylating) (rxn05350_c0), EC 2.3.1.179, 2.3.1.41
   H+ + Hexanoyl-ACP + Malonyl-acyl-carrierprotein- => CO2 + 3-oxooctanoyl-acp + ACP  (cytosol)
   Genes: Cecum_out_p_ctg_gfa_seq_fa_len_circular__195841_194612 or Cecum_out_p_ctg_gfa_seq_fa_len_circular__198476_197550 or Cecum_out_p_ctg_gfa_seq_fa_len_circular__73314_72046

10. (3R)-3-Hydroxypalmitoyl-[acyl-carrier-protein] hydro-lyase (rxn05332_c0), EC 2.3.1.85, 2.3.1.86
   R-3-hydroxypalmitoyl-acyl-carrierprotein- <=> H2O + (2E)-Hexadecenoyl-[acp]  (cytosol)
   Genes: Cecum_out_p_ctg_gfa_seq_fa_len_circular__73314_72046

11. Hexadecanoyl-[acyl-carrier protein]:malonyl-CoA C-acyltransferase(decarboxylating, oxoacyl- and enoyl-reducing) (rxn05328_c0), EC 2.3.1.85, 2.3.1.86
   H+ + NADH + (2E)-Hexadecenoyl-[acp] => NAD + hexadecanoyl-acp  (cytosol)
   Genes: Cecum_out_p_ctg_gfa_seq_fa_len_circular__190660_189896 or Cecum_out_p_ctg_gfa_seq_fa_len_circular__73314_72046

12. trans hexadecenoyl-[acp] reductase (rxn08392_c0), EC 1.3.1.9
   H+ + NADH + (2E)-Hexadecenoyl-[acp] => NAD + Palmitoyl-ACP  (cytosol)
   Genes: Cecum_out_p_ctg_gfa_seq_fa_len_circular__190660_189896

13. 3-oxoacyl-[acyl-carrier-protein] synthase (n-C18:0) (rxn08001_c0), EC 2.3.1.179, 2.3.1.41
   H+ + Malonyl-acyl-carrierprotein- + Palmitoyl-ACP => CO2 + ACP + 3-Oxooctadecanoyl-[acyl-carrier protein]  (cytosol)
   Genes: Cecum_out_p_ctg_gfa_seq_fa_len_circular__195841_194612

14. (3R)-3-Hydroxybutanoyl-[acyl-carrier-protein] hydro-lyase (rxn05333_c0), EC 2.3.1.85, 2.3.1.86
   (R)-3-Hydroxydecanoyl-[acyl-carrier protein] <=> H2O + (2E)-Decenoyl-[acp]  (cytosol)
   Genes: Cecum_out_p_ctg_gfa_seq_fa_len_circular__73314_72046

15. Decanoyl-[acyl-carrier protein]:malonyl-CoA C-acyltransferase(decarboxylating, oxoacyl- and enoyl-reducing) (rxn05327_c0), EC 2.3.1.85, 2.3.1.86
   H+ + NADH + (2E)-Decenoyl-[acp] => NAD + Decanoyl-ACP  (cytosol)
   Genes: Cecum_out_p_ctg_gfa_seq_fa_len_circular__190660_189896 or Cecum_out_p_ctg_gfa_seq_fa_len_circular__73314_72046

16. Decanoyl-[acyl-carrier protein]:malonyl-[acyl-carrier-protein] C-acyltransferase (decarboxylating) (rxn05348_c0), EC 2.3.1.179, 2.3.1.41
   H+ + Decanoyl-ACP + Malonyl-acyl-carrierprotein- => CO2 + 3-oxododecanoyl-acp + ACP  (cytosol)
   Genes: Cecum_out_p_ctg_gfa_seq_fa_len_circular__195841_194612 or Cecum_out_p_ctg_gfa_seq_fa_len_circular__198476_197550 or Cecum_out_p_ctg_gfa_seq_fa_len_circular__73314_72046

17. (3R)-3-Hydroxybutanoyl-[acyl-carrier-protein] hydro-lyase (rxn05334_c0), EC 2.3.1.85, 2.3.1.86
   (R)-3-Hydroxyoctanoyl-[acyl-carrier protein] => H2O + (2E)-Octenoyl-[acp]  (cytosol)
   Genes: Cecum_out_p_ctg_gfa_seq_fa_len_circular__73314_72046

18. Octanoyl-[acyl-carrier protein]:malonyl-CoA C-acyltransferase(decarboxylating, oxoacyl- and enoyl-reducing) (rxn05325_c0), EC 2.3.1.85, 2.3.1.86
   H+ + NADH + (2E)-Octenoyl-[acp] => NAD + Octanoyl-ACP  (cytosol)
   Genes: Cecum_out_p_ctg_gfa_seq_fa_len_circular__190660_189896 or Cecum_out_p_ctg_gfa_seq_fa_len_circular__73314_72046

19. Octanoyl-[acyl-carrier protein]:malonyl-[acyl-carrier-protein] C-acyltransferase (decarboxylating) (rxn05343_c0), EC 2.3.1.179, 2.3.1.41
   H+ + Octanoyl-ACP + Malonyl-acyl-carrierprotein- => CO2 + 3-oxodecanoyl-acp + ACP  (cytosol)
   Genes: Cecum_out_p_ctg_gfa_seq_fa_len_circular__195841_194612 or Cecum_out_p_ctg_gfa_seq_fa_len_circular__198476_197550 or Cecum_out_p_ctg_gfa_seq_fa_len_circular__73314_72046

20. (3R)-3-Hydroxypalmitoyl-[acyl-carrier-protein] hydro-lyase (rxn05335_c0), EC 2.3.1.85, 2.3.1.86
   HMA <=> H2O + (2E)-Tetradecenoyl-[acp]  (cytosol)
   Genes: Cecum_out_p_ctg_gfa_seq_fa_len_circular__73314_72046

21. Tetradecanoyl-[acyl-carrier protein]:malonyl-CoA C-acyltransferase(decarboxylating, oxoacyl- and enoyl-reducing) (rxn05323_c0), EC 2.3.1.85, 2.3.1.86
   H+ + NADH + (2E)-Tetradecenoyl-[acp] => NAD + Myristoyl-ACP  (cytosol)
   Genes: Cecum_out_p_ctg_gfa_seq_fa_len_circular__190660_189896 or Cecum_out_p_ctg_gfa_seq_fa_len_circular__73314_72046

22. Tetradecanoyl-[acyl-carrier protein]:malonyl-[acyl-carrier-protein] C-acyltransferase (decarboxylating) (rxn05344_c0), EC 2.3.1.179, 2.3.1.41
   H+ + Myristoyl-ACP + Malonyl-acyl-carrierprotein- => CO2 + 3-oxohexadecanoyl-acp + ACP  (cytosol)
   Genes: Cecum_out_p_ctg_gfa_seq_fa_len_circular__195841_194612 or Cecum_out_p_ctg_gfa_seq_fa_len_circular__198476_197550 or Cecum_out_p_ctg_gfa_seq_fa_len_circular__73314_72046

23. acyl-[acyl-carrier-protein]:NAD+ oxidoreductase (rxn05994_c0), EC 1.3.1.9
   H+ + NADH + trans-2,3-Dehydroacyl-[acyl-carrier protein] => NAD + Acyl-[acyl-carrier protein]  (cytosol)
   Genes: Cecum_out_p_ctg_gfa_seq_fa_len_circular__190660_189896

24. (3R)-3-Hydroxypalmitoyl-[acyl-carrier protein] hydro-lyase (rxn06698_c0), EC 4.2.1.59, 4.2.1.58, 4.2.1.60, 4.2.1.61
   R-3-hydroxypalmitoyl-acyl-carrierprotein- <=> H2O + 2-Hexadecenoyl-[acyl-carrier protein]  (cytosol)

25. rxn07579 (rxn07579_c0), EC 1.3.1.9
   H+ + NADH + (2E)-Octadecenoyl-[acp] => NAD + Stearoyl-[acyl-carrier protein]  (cytosol)
   Genes: Cecum_out_p_ctg_gfa_seq_fa_len_circular__190660_189896

26. 3-hydroxyacyl-[acyl-carrier-protein] dehydratase (n-C12:1) (rxn07976_c0), EC 4.2.1.59, 4.2.1.58, 4.2.1.60, 4.2.1.61
   (R)-3-hydroxy-cis-dodec-5-enoyl-[acyl-carrier protein] => H2O + trans-3-cis-5-dodecenoyl-[acyl-carrier protein]  (cytosol)

27. enoyl-[acyl-carrier-protein] reductase (NADH) (n-C12:1) (rxn08386_c0), EC 1.3.1.9
   H+ + NADH + trans-3-cis-5-dodecenoyl-[acyl-carrier protein] <=> NAD + cis-dodec-5-enoyl-[acyl-carrier protein]  (cytosol)
   Genes: Cecum_out_p_ctg_gfa_seq_fa_len_circular__190660_189896

28. 3-oxoacyl-[acyl-carrier-protein] synthase (n-C14:1) (rxn07998_c0), EC 2.3.1.179, 2.3.1.41
   H+ + Malonyl-acyl-carrierprotein- + cis-dodec-5-enoyl-[acyl-carrier protein] => CO2 + ACP + 3-oxo-cis-myristol-7-eoyl-[acyl-carrier protein]  (cytosol)
   Genes: Cecum_out_p_ctg_gfa_seq_fa_len_circular__195841_194612

29. 3-hydroxyacyl-[acyl-carrier-protein] dehydratase (n-C14:1) (rxn07977_c0), EC 4.2.1.59, 4.2.1.58, 4.2.1.60, 4.2.1.61
   (R)-3-hydroxy-cis-myristol-7-eoyl-[acyl-carrier protein] => H2O + trans-3-cis-7-myristoleoyl-[acyl-carrier protein]  (cytosol)

30. enoyl-[acyl-carrier-protein] reductase (NADH) (n-C14:1) (rxn08390_c0), EC 1.3.1.9
   H+ + NADH + trans-3-cis-7-myristoleoyl-[acyl-carrier protein] <=> NAD + Tetradecenoyl-ACP  (cytosol)
   Genes: Cecum_out_p_ctg_gfa_seq_fa_len_circular__190660_189896

31. 3-oxoacyl-[acyl-carrier-protein] synthase (n-C16:1) (rxn08000_c0), EC 2.3.1.179, 2.3.1.41
   H+ + Malonyl-acyl-carrierprotein- + Tetradecenoyl-ACP => CO2 + ACP + 3-oxo-cis-palm-9-eoyl-[acyl-carrier protein]  (cytosol)
   Genes: Cecum_out_p_ctg_gfa_seq_fa_len_circular__195841_194612

32. 3-hydroxyacyl-[acyl-carrier-protein] dehydratase (n-C16:1) (rxn07978_c0), EC 4.2.1.59, 4.2.1.58, 4.2.1.60, 4.2.1.61
   (R)-3-hydroxy-cis-palm-9-eoyl-[acyl-carrier protein] => H2O + trans-3-cis-9-palmitoleoyl-[acyl-carrier protein]  (cytosol)

33. enoyl-[acyl-carrier-protein] reductase (NADH) (n-C16:1) (rxn08394_c0), EC 1.3.1.9
   H+ + NADH + trans-3-cis-9-palmitoleoyl-[acyl-carrier protein] <=> NAD + Hexadecenoyl-ACP  (cytosol)
   Genes: Cecum_out_p_ctg_gfa_seq_fa_len_circular__190660_189896

34. 3-oxoacyl-[acyl-carrier-protein] synthase (n-C18:1) (rxn08002_c0), EC 2.3.1.179, 2.3.1.41
   H+ + Malonyl-acyl-carrierprotein- + Hexadecenoyl-ACP => CO2 + ACP + 3-oxo-cis-vacc-11-enoyl-[acyl-carrier protein]  (cytosol)
   Genes: Cecum_out_p_ctg_gfa_seq_fa_len_circular__195841_194612

35. 3-hydroxyacyl-[acyl-carrier-protein] dehydratase (n-C18:0) (rxn07979_c0), EC 4.2.1.59, 4.2.1.58, 4.2.1.60, 4.2.1.61
   R-3-Hydroxyoctadecanoyl-acyl-carrierprotein- => H2O + trans-octadec-2-enoyl-[acyl-carrier protein]  (cytosol)

36. 3-hydroxyacyl-[acyl-carrier-protein] dehydratase (n-C18:1) (rxn07980_c0), EC 4.2.1.59, 4.2.1.58, 4.2.1.60, 4.2.1.61
   (R)-3-hydroxy-cis-vacc-11-enoyl-[acyl-carrier protein] => H2O + trans-3-cis-11-vacceoyl-[acyl-carrier protein]  (cytosol)

37. enoyl-[acyl-carrier-protein] reductase (NADH) (n-C18:1) (rxn08398_c0), EC 1.3.1.9
   H+ + NADH + trans-3-cis-11-vacceoyl-[acyl-carrier protein] <=> NAD + Octadecenoyl-ACP  (cytosol)
   Genes: Cecum_out_p_ctg_gfa_seq_fa_len_circular__190660_189896

38. 3-oxoacyl-[acyl-carrier-protein] synthase (n-C12:1) (rxn07997_c0), EC 2.3.1.179, 2.3.1.41
   H+ + Malonyl-acyl-carrierprotein- + cis-dec-3-enoyl-[acyl-carrier protein] => CO2 + ACP + 3-oxo-cis-dodec-5-enoyl-[acyl-carrier protein]  (cytosol)
   Genes: Cecum_out_p_ctg_gfa_seq_fa_len_circular__195841_194612

39. acyl-CoA oxidase (octadecanoyl-CoA), peroxisomal (rxn09475_c0), EC 1.3.3.6
   H+ + O2 + strcoa => H2O2 + (2E)-Octadecenoyl-CoA  (cytosol)
   Genes: Cecum_out_p_ctg_gfa_seq_fa_len_circular__189864_188824

40. acyl-CoA oxidase (hexadecanoyl-CoA), peroxisomal (rxn09476_c0), EC 1.3.3.6
   O2 + Palmitoyl-CoA => H2O2 + (2E)-Hexadecenoyl-CoA  (cytosol)
   Genes: Cecum_out_p_ctg_gfa_seq_fa_len_circular__189864_188824

41. acyl-CoA oxidase (rxn09477_c0), EC 1.3.3.6
   O2 + Myristoyl-CoA => H2O2 + (2E)-Tetradecenoyl-CoA  (cytosol)
   Genes: Cecum_out_p_ctg_gfa_seq_fa_len_circular__189864_188824

42. acyl-CoA oxidase (dodecanoyl-CoA), peroxisomal (rxn09478_c0), EC 1.3.3.6
   O2 + Lauroyl-CoA => H2O2 + (2E)-Dodecenoyl-CoA  (cytosol)
   Genes: Cecum_out_p_ctg_gfa_seq_fa_len_circular__189864_188824

43. acyl-CoA oxidase (decanoyl-CoA), peroxisomal (rxn09479_c0), EC 1.3.3.6
   O2 + Decanoyl-CoA => H2O2 + (2E)-Decenoyl-CoA  (cytosol)
   Genes: Cecum_out_p_ctg_gfa_seq_fa_len_circular__189864_188824

44. b-ketoacyl synthetase (Iso-C14:0) (rxn13667_c0), EC 2.3.1.179, 2.3.1.41
   12 H+ + 8 NADPH + 4 Malonyl-acyl-carrierprotein- + Iso-C6:0 ACP => 4 H2O + 8 NADP + 4 CO2 + 4 ACP + Iso-C14:0 ACP  (cytosol)
   Genes: Cecum_out_p_ctg_gfa_seq_fa_len_circular__195841_194612

45. b-ketoacyl synthetase (Iso-C15:0) (rxn13668_c0), EC 2.3.1.179, 2.3.1.41
   12 H+ + 8 NADPH + 4 Malonyl-acyl-carrierprotein- + Iso-C7:0 ACP => 4 H2O + 8 NADP + 4 CO2 + 4 ACP + iso-C15:0 ACP  (cytosol)
   Genes: Cecum_out_p_ctg_gfa_seq_fa_len_circular__195841_194612

46. b-ketoacyl synthetase (C15:0) (rxn13669_c0), EC 2.3.1.179, 2.3.1.41
   15 H+ + 10 NADPH + 5 Malonyl-acyl-carrierprotein- + Fatty Acid (n-C5:0 ACP) => 5 H2O + 10 NADP + 5 CO2 + 5 ACP + pentadecanoyl-ACP (n-C15:0ACP)  (cytosol)
   Genes: Cecum_out_p_ctg_gfa_seq_fa_len_circular__195841_194612

47. b-ketoacyl synthetase (Iso-C16:0) (rxn13671_c0), EC 2.3.1.179, 2.3.1.41
   15 H+ + 10 NADPH + 5 Malonyl-acyl-carrierprotein- + Iso-C6:0 ACP => 5 H2O + 10 NADP + 5 CO2 + 5 ACP + Iso-C16:0 ACP  (cytosol)
   Genes: Cecum_out_p_ctg_gfa_seq_fa_len_circular__195841_194612

48. b-ketoacyl synthetase (C17:0) (rxn13673_c0), EC 2.3.1.179, 2.3.1.41
   18 H+ + 12 NADPH + 6 Malonyl-acyl-carrierprotein- + Fatty Acid (n-C5:0 ACP) => 6 H2O + 12 NADP + 6 CO2 + 6 ACP + heptadecanoyl-ACP (n-C17:0ACP)  (cytosol)
   Genes: Cecum_out_p_ctg_gfa_seq_fa_len_circular__195841_194612

49. MALONYL-ACPDECARBOX-RXN (rxn27984_c0), EC 2.3.1.179, 2.3.1.41
   H+ + Malonyl-acyl-carrierprotein- => CO2 + Acetyl-ACP  (cytosol)
   Genes: Cecum_out_p_ctg_gfa_seq_fa_len_circular__195841_194612

50. Acyl-[acyl-carrier-protein]:malonyl-[acyl-carrier-protein] C-acyltransferase (decarboxylating) (rxn05347_c0), EC 2.3.1.179, 2.3.1.41
   H+ + Malonyl-acyl-carrierprotein- + Acetyl-ACP => CO2 + Acetoacetyl-ACP + ACP  (cytosol)
   Genes: Cecum_out_p_ctg_gfa_seq_fa_len_circular__195841_194612 or Cecum_out_p_ctg_gfa_seq_fa_len_circular__198476_197550 or Cecum_out_p_ctg_gfa_seq_fa_len_circular__73314_72046

Genes: Cecum_out_p_ctg_gfa_seq_fa_len_circular__190660_189896, Cecum_out_p_ctg_gfa_seq_fa_len_circular__73314_72046, Cecum_out_p_ctg_gfa_seq_fa_len_circular__195841_194612, Cecum_out_p_ctg_gfa_seq_fa_len_circular__198476_197550, Cecum_out_p_ctg_gfa_seq_fa_len_circular__189864_188824